Fatty Acid Metabolism in an organism or community that the file does not name
Subsystem of GCF_001421705 (apachecolab/GEM-Generation-Pipeline), a genome-scale metabolic model of an organism or community that the file does not name. It holds 136 reactions and 9 genes.
The model file names no subsystems; reactions are grouped by the subsystem or pathway that their identifiers have in BiGG, VMH, KEGG or MetaCyc, so a group may be only a fragment of its pathway.

reaction | equation | compartment | EC | gene rule | PMID
Acyl CoA dehydrogenase  acyl CoA dehydrogenase  oleicyl CoA   C181d9 | FAD + Octadecenoyl-CoA (n-C18:1CoA) <-> FADH2 + Trans cis octadeca 2 9 dienoyl CoA | cytosol | - | - | -
3 hydroxyacyl CoA dehydratase  3 hydroxy  9Z  octadecenyl CoA | S 3 hydroxy 9Z octadecenyl CoA <-> H2O + Trans cis octadeca 2 9 dienoyl CoA | cytosol | - | WP_055835086.1 | -
3 hydroxyacyl CoA dehydratase  3 hydroxy  11Z  octadecenyl CoA | 3 hydroxy 11Z octadecenyl CoA <-> H2O + Trans cis octadeca 2 11 dienoyl CoA | cytosol | - | WP_055835086.1 | -
Acyl CoA dehydrogenase  vaccenyl CoA | FAD + Vaccenyl coenzyme A <-> FADH2 + Trans cis octadeca 2 11 dienoyl CoA | cytosol | - | - | -
3 hydroxyacyl CoA dehydratase  3 hydroxy  9Z  hexadecenyl CoA | S 3 hydroxy 9Z hexadecenyl CoA <-> H2O + (E)-hexadec-2-enoyl-CoA | cytosol | - | WP_055835086.1 | -
Acyl CoA dehydrogenase  cis hexadec 9 enoyl CoA | FAD + Hexadecenoyl-CoA (n-C16:1CoA) <-> FADH2 + (E)-hexadec-2-enoyl-CoA | cytosol | - | - | -
3 hydroxyacyl CoA dehydratase  3 hydroxy  7Z  tetradecenyl CoA | S 3 hydroxy 7Z tetradecenyl CoA <-> H2O + Trans cis tetradeca 2 7 dienoyl CoA | cytosol | - | WP_055835086.1 | -
3 hydroxyacyl CoA dehydratase  3 hydroxy  5Z  dodedecenyl CoA | S 3 hydroxy 5Z dodedecenyl CoA <-> Trans cis dodedeca 2 5 dienoyl CoA + H2O | cytosol | - | WP_055835086.1 | -
Acyl CoA dehydrogenase  cis dodedec 5 enoyl CoA  C121d5 | Cis dodedec 5 enoyl CoA + FAD + H+ <-> Trans cis dodedeca 2 5 dienoyl CoA + FADH2 | cytosol | - | - | -
3 hydroxyacyl CoA dehydratase  3 hydroxy  7Z  hexadecenyl CoA | S 3 hydroxy 7Z hexadecenyl CoA <-> H2O + Trans cis hexadeca 2 7 dienoyl CoA | cytosol | - | WP_055835086.1 | -
Acyl CoA dehydrogenase  cis hexadec 7 enoyl CoA | FAD + Cis hexadec 7 enoyl CoA <-> FADH2 + Trans cis hexadeca 2 7 dienoyl CoA | cytosol | - | - | -
3 hydroxyacyl CoA dehydratase  3 hydroxy  5Z  tetradecenyl CoA | 3-hydroxy-(5Z)-dodecenoyl-CoA <-> H2O + Trans cis tetradeca 2 5 dienoyl CoA | cytosol | - | WP_055835086.1 | -
Acyl CoA dehydrogenase  cis tetradec 5 enoyl CoA | FAD + Cis tetradec 5 enoyl CoATetradecenoyl CoA n C141d5CoA <-> FADH2 + Trans cis tetradeca 2 5 dienoyl CoA | cytosol | - | - | -
3 hydroxyacyl CoA dehydratase  3 hydroxy  6Z  octadecenyl CoA | S 3 hydroxy 6Z octadecenyl CoA <-> H2O + Trans cis octadeca 2 6 dienoyl CoA | cytosol | - | WP_055835086.1 | -
Acyl CoA dehydrogenase  petroselenyl CoA | FAD + Petroselenic coenzyme A + 2 H+ <-> FADH2 + Trans cis octadeca 2 6 dienoyl CoA | cytosol | - | - | -
3 hydroxyacyl CoA dehydratase  3 hydroxy  4Z  hexadecenyl CoA | S 3 hydroxy 4Z hexadecenyl CoA <-> H2O + Trans cis hexadeca 2 4 dienoyl CoA | cytosol | - | WP_055835086.1 | -
Acyl CoA dehydrogenase  cis hexadec 4 enoyl CoA | FAD + Cis hexadec 4 enoyl CoA + H+ <-> FADH2 + Trans cis hexadeca 2 4 dienoyl CoA | cytosol | - | - | -
3 hydroxyacyl CoA dehydratase  3 hydroxy  9Z 12Z  octadec dienyl CoA | S 3 hydroxy 9Z 12Z octadecedienyl CoA <-> H2O + Trans cis cis octadeca 2 9 12 trienoyl CoA | cytosol | - | WP_055835086.1 | -
Acyl CoA dehydrogenase  linoleic coenzyme A | FAD + Linoleic coenzyme A <-> FADH2 + Trans cis cis octadeca 2 9 12 trienoyl CoA + 2 H+ | cytosol | - | - | -
3 hydroxyacyl CoA dehydratase  3 hydroxy  7Z 10Z  hexadec dienyl CoA | 3-hydroxy-(7Z,10Z)-hexadecadienoyl-CoA <-> H2O + Trans cis cis hexadeca 2 7 10 trienoyl CoA | cytosol | - | WP_055835086.1 | -
Acyl CoA dehydrogenase  cis cis hexadec 7 10 dienoyl CoA | FAD + Cis cis hexadec 7 10 dienoyl CoA <-> FADH2 + Trans cis cis hexadeca 2 7 10 trienoyl CoA | cytosol | - | - | -
3 hydroxyacyl CoA dehydratase  3 hydroxy  5Z 8Z  tetradec dienyl CoA | S 3 hydroxy 5Z 8Z tetradecedienyl CoA <-> H2O + Trans cis cis tetradec 2 5 8 trienoyl CoA | cytosol | - | WP_055835086.1 | -
Acyl CoA dehydrogenase  cis cis tetradec 5 8 dienoyl CoA | FAD + Cis cis tetradec 5 8 dienoyl CoA <-> FADH2 + Trans cis cis tetradec 2 5 8 trienoyl CoA | cytosol | - | - | -
3 hydroxyacyl CoA dehydratase  3 hydroxy  6Z  dodedecenyl CoA | S 3 hydroxy 6Z dodedecenyl CoA <-> Trans cis dodedec 2 6 dienoyl CoA + H2O | cytosol | - | WP_055835086.1 | -
3 hydroxyacyl CoA dehydratase  3 hydroxy  4Z  decenyl CoA | 3 Hydroxy 4Z decenoyl CoA <-> 2 trans 4 cis decadienoyl CoA + H2O | cytosol | - | WP_055835086.1 | -
2 4 dienoyl CoA reductase | 2 trans 4 cis decadienoyl CoA + H+ + NADPH -> Trans-Dec-2-enoyl-CoA + NADP+ | cytosol | - | WP_055834298.1 | -
Acyl CoA dehydrogenase  4 cis decenoyl CoA | 4 cis decenoyl CoA + FAD + 2 H+ <-> 2 trans 4 cis decadienoyl CoA + FADH2 | cytosol | - | - | -
Fatty acid  CoA ligase  tetradecenoate | ATP + CoA + Tetradecenoate (n-C14:1) -> AMP + Diphosphate + Tetradecenoyl-CoA (n-C14:1CoA) | cytosol | 6.2.1.3 | WP_055843256.1 | -
Fatty acid CoA ligase  octadecenoate transport via vectoral Co A coupling | ATP [cytosol] + CoA [cytosol] + H+ [periplasm] + Vaccenic acid [periplasm] -> AMP [cytosol] + H+ [cytosol] + Diphosphate [cytosol] + Vaccenyl coenzyme A [cytosol] | several | - | WP_055843256.1 | -
Palmitoyl Coenzyme A Hydrolase | H2O + Vaccenyl coenzyme A -> CoA + H+ + Vaccenic acid | cytosol | - | - | -
Fatty acid CoA ligase  petroselenic acid transport via vectoral Co A coupling | ATP [cytosol] + CoA [cytosol] + H+ [periplasm] + Petroselaidic acid [periplasm] -> AMP [cytosol] + H+ [cytosol] + Diphosphate [cytosol] + Petroselenic coenzyme A [cytosol] | several | - | WP_055843256.1 | -
Fatty acid CoA ligase  linoleic acid transport via vectoral Co A coupling | ATP [cytosol] + CoA [cytosol] + H+ [periplasm] + Linoleic acid (all cis C18:2) n-6 [periplasm] -> AMP [cytosol] + H+ [cytosol] + Linoleic coenzyme A [cytosol] + Diphosphate [cytosol] | several | - | WP_055843256.1 | -
Linoleoyl-CoA hydrolase (18:2(9Z,12Z)) | H2O + Linoleic coenzyme A -> CoA + H+ + Linoleic acid (all cis C18:2) n-6 | cytosol | 3.1.2.2 | - | -
Fatty acid  CoA ligase  pentanoate | ATP + CoA + Pentanoate -> AMP + Diphosphate + Pentanoyl-CoA | cytosol | - | WP_055843256.1 | -
Fatty acid  CoA ligase  hexanoate | ATP + CoA + Hexanoate (n-C6:0) -> AMP + Hexanoyl-CoA (n-C6:0CoA) + Diphosphate | cytosol | - | WP_055843256.1 | -
Fatty acid  CoA ligase  heptanoate transport via vectoral Co A coupling | ATP [cytosol] + CoA [cytosol] + H+ [periplasm] + Heptanoate [periplasm] -> AMP [cytosol] + H+ [cytosol] + Heptanoyl-COA [cytosol] + Diphosphate [cytosol] | several | - | WP_055843256.1 | -
Acyl CoA dehydrogenase  heptanoyl CoA | FAD + Heptanoyl-COA + 2 H+ <-> FADH2 + Hep 2 enoyl CoA | cytosol | - | - | -
3 hydroxyacyl CoA dehydratase  3 hydroxyheptanoyl CoA | H2O + Hep 2 enoyl CoA <-> 3 Hydroxyheptanoyl CoA | cytosol | - | WP_055835086.1 | -
3 hydroxyacyl CoA dehydrogenase   3 oxoheptaryl CoA | 3 Hydroxyheptanoyl CoA + NAD+ -> 3 oxoheptanoyl CoA + H+ + NADH | cytosol | - | WP_055842911.1 | -
Acetyl CoA C acyltransferase  3 oxoheptaryl CoA | 3 oxoheptanoyl CoA + CoA -> Acetyl-CoA + Pentanoyl-CoA | cytosol | - | WP_055843308.1 | -
Fatty acid synthase  n C80   lumped reaction | Acetyl-CoA + 8 H+ + 3 Malonyl CoA + 6 NADPH -> 3 CO2 + 4 CoA + 2 H2O + 6 NADP+ + Octanoate (n-C8:0) | cytosol | 2.3.1.85 | WP_055840902.1 | -
Fatty acid synthase  n C100 | 3 H+ + Malonyl CoA + 2 NADPH + Octanoate (n-C8:0) -> CO2 + CoA + Decanoate (n-C10:0) + H2O + 2 NADP+ | cytosol | 2.3.1.85 | WP_055840902.1 | -
Fatty acid synthase  n C120 | Decanoate (n-C10:0) + 3 H+ + Malonyl CoA + 2 NADPH -> CO2 + CoA + Dodecanoate (n-C12:0) + H2O + 2 NADP+ | cytosol | 2.3.1.85 | WP_055840902.1 | -
Fatty acid synthase  n C140 | Dodecanoate (n-C12:0) + 3 H+ + Malonyl CoA + 2 NADPH -> CO2 + CoA + H2O + 2 NADP+ + Tetradecanoate (n-C14:0) | cytosol | 2.3.1.85 | WP_055840902.1 | -
Fatty acid oxidation (tetradecanoate) | ATP + 7 CoA + 6 FAD + 6 H2O + 6 NAD+ + Tetradecanoate (n-C14:0) -> 7 Acetyl-CoA + AMP + 6 FADH2 + 6 H+ + 6 NADH + Diphosphate | cytosol | - | WP_055837686.1 | -
Fatty acid synthase  n C160 | 3 H+ + Malonyl CoA + 2 NADPH + Tetradecanoate (n-C14:0) -> CO2 + CoA + H2O + Hexadecanoate (n-C16:0) + 2 NADP+ | cytosol | 2.3.1.85 | WP_055840902.1 | -
Fatty acid oxidation (n-C16:0) | ATP + 8 CoA + 7 FAD + 7 H2O + Hexadecanoate (n-C16:0) + 7 NAD+ -> 8 Acetyl-CoA + AMP + 7 FADH2 + 7 H+ + 7 NADH + Diphosphate | cytosol | - | WP_055837686.1 | -
Fatty acid synthase  n C180 | 3 H+ + Hexadecanoate (n-C16:0) + Malonyl CoA + 2 NADPH -> CO2 + CoA + H2O + 2 NADP+ + Octadecanoate (n-C18:0) | cytosol | 2.3.1.85 | WP_055840902.1 | -
Fatty acid oxidation (octadecanoate) | ATP + 9 CoA + 8 FAD + 8 H2O + 8 NAD+ + Octadecanoate (n-C18:0) -> 9 Acetyl-CoA + AMP + 8 FADH2 + 8 H+ + 8 NADH + Diphosphate | cytosol | - | WP_055837686.1 | -
Long-Chain-Fatty-Acid Coenzyme A Ligase | ATP + CoA + Dodecanoate (n-C12:0) -> AMP + Dodecanoyl-CoA (n-C12:0CoA) + Diphosphate | cytosol | - | WP_055843256.1 | -
Fatty acid CoA thioesterase  heptanoate | H2O + Heptanoyl-COA -> CoA + H+ + Heptanoate | cytosol | - | - | -
Acyl-CoA synthetase (7:0) | ATP + CoA + Heptanoate -> AMP + Heptanoyl-COA + Diphosphate | cytosol | - | WP_055843256.1 | -
Fatty acid  CoA ligase  nonanoic acid transport via vectoral Co A coupling | ATP [cytosol] + CoA [cytosol] + H+ [periplasm] + Nonanoate [periplasm] -> AMP [cytosol] + H+ [cytosol] + Nonanoyl CoA [cytosol] + Diphosphate [cytosol] | several | - | WP_055843256.1 | -
Acyl CoA dehydrogenase  nonanoyl CoA | FAD + Nonanoyl CoA <-> FADH2 + Nona 2 enoyl CoA + 2 H+ | cytosol | - | - | -
3 hydroxyacyl CoA dehydratase  3 hydroxynonanoyl CoA | H2O + Nona 2 enoyl CoA <-> 3 Hydroxynonanoyl CoA | cytosol | - | WP_055835086.1 | -
3 hydroxyacyl CoA dehydrogenase  3 oxononaryl CoA | 3 Hydroxynonanoyl CoA + NAD+ -> 3 Oxononanoyl CoA + H+ + NADH | cytosol | - | WP_055842911.1 | -
Acetyl CoA C acyltransferase  3 oxononaryl CoA | 3 Oxononanoyl CoA + CoA -> Acetyl-CoA + Heptanoyl-COA | cytosol | - | WP_055843308.1 | -
Fatty acid CoA thioesterase  nonanoate | H2O + Nonanoyl CoA -> CoA + H+ + Nonanoate | cytosol | - | - | -
Fatty acid  CoA ligase  nonanoic acid | ATP + CoA + Nonanoate -> AMP + Nonanoyl CoA + Diphosphate | cytosol | - | WP_055843256.1 | -
Fatty acid  CoA ligase  Phenyl decanoate transport via vectoral Co A coupling | ATP [cytosol] + CoA [cytosol] + H+ [periplasm] + 10 Phenyldecanoic acid [periplasm] -> AMP [cytosol] + H+ [cytosol] + Phenyl Decanoyl CoA Phe C100CoA [cytosol] + Diphosphate [cytosol] | several | - | WP_055843256.1 | -
Acyl CoA dehydrogenase  Phenyldecanoyl CoA | FAD + Phenyl Decanoyl CoA Phe C100CoA + 2 H+ <-> FADH2 + Phenyl deca 2 enoyl CoA | cytosol | - | WP_055840407.1 | -
3 hydroxyacyl CoA dehydratase  3 hydroxyphenyldecanoyl CoA | H2O + Phenyl deca 2 enoyl CoA <-> 3 Hydroxyphenyldecanoyl CoA | cytosol | - | WP_055835086.1 | -
3 hydroxyacyl CoA dehydrogenase  3 oxophenydecanoyl CoA | 3 Hydroxyphenyldecanoyl CoA + NAD+ -> 3 Oxophenyldecanoyl CoA + H+ + NADH | cytosol | - | - | -
Acetyl CoA C acyltransferase  3 oxophenyldecanoyl CoA | 3 Oxophenyldecanoyl CoA + CoA -> Acetyl-CoA + Phenyl Octanoyl CoA Phe C80CoA | cytosol | - | - | -
Acyl CoA dehydrogenase  Phenyloctanoyl CoA | FAD + Phenyl Octanoyl CoA Phe C80CoA + 2 H+ <-> FADH2 + Phenyl octa 2 enoyl CoA | cytosol | - | WP_055840407.1 | -
3 hydroxyacyl CoA dehydratase  3 hydroxyphenyloctanoyl CoA | H2O + Phenyl octa 2 enoyl CoA <-> 3 Hydroxyphenyloctanoyl CoA | cytosol | - | WP_055835086.1 | -
3 hydroxyacyl CoA dehydrogenase  3 oxophenyoctanoyl CoA | 3 Hydroxyphenyloctanoyl CoA + NAD+ -> 3 Oxophenyloctanoyl CoA + H+ + NADH | cytosol | - | - | -
Acetyl CoA C acyltransferase  3 oxophenyloctanoyl CoA | 3 Oxophenyloctanoyl CoA + CoA -> Acetyl-CoA + Phenyl Hexanoyl CoA Phe C160CoA | cytosol | - | - | -
Acyl CoA dehydrogenase  Phenylhexanoyl CoA | FAD + Phenyl Hexanoyl CoA Phe C160CoA + 2 H+ <-> FADH2 + Phenyl hexa 2 enoyl CoA | cytosol | - | WP_055840407.1 | -
3 hydroxyacyl CoA dehydratase  3 hydroxyphenylhexanoyl CoA | H2O + Phenyl hexa 2 enoyl CoA <-> 3 Hydroxyphenylhexanoyl CoA | cytosol | - | WP_055835086.1 | -
3 hydroxyacyl CoA dehydrogenase  3 oxophenyhexanoyl CoA | 3 Hydroxyphenylhexanoyl CoA + NAD+ -> 3 Oxophenylhexanoyl CoA + H+ + NADH | cytosol | - | - | -
Acetyl CoA C acyltransferase  3 oxophenylhexanoyl CoA | 3 Oxophenylhexanoyl CoA + CoA -> Acetyl-CoA + 4 Phenyl butyryl CoA Phe C4CoA | cytosol | - | - | -
Acyl CoA dehydrogenase  Phenylbutyryl CoA | FAD + 4 Phenyl butyryl CoA Phe C4CoA + 2 H+ <-> FADH2 + 4 Phenyl but 2 enoyl CoA | cytosol | - | WP_055840407.1 | -
3 hydroxyacyl CoA dehydratase  3 hydroxyphenylbutyryl CoA | H2O + 4 Phenyl but 2 enoyl CoA <-> 3 Hydroxyphenylbutanoyl CoA | cytosol | - | WP_055835086.1 | -
3 hydroxyacyl CoA dehydrogenase  3 oxophenybutyryl CoA | 3 Hydroxyphenylbutanoyl CoA + NAD+ -> 3 Oxophenylbutanoyl CoA + H+ + NADH | cytosol | - | - | -
Acetyl CoA C acyltransferase  3 oxophenylbutyryl CoA | 3 Oxophenylbutanoyl CoA + CoA -> Acetyl-CoA + Phenylacetyl-CoA | cytosol | - | - | -
Fatty acid  CoA ligase  Phenyl pentanoate transport via vectoral Co A coupling | ATP [cytosol] + CoA [cytosol] + H+ [periplasm] + 5 phenylvaleric acid [periplasm] -> AMP [cytosol] + H+ [cytosol] + Diphosphate [cytosol] + Phenyl Pentanoyl CoA Phe C50CoA [cytosol] | several | - | WP_055843256.1 | -
Acyl CoA dehydrogenase  Phenylpentanoyl CoA | FAD + Phenyl Pentanoyl CoA Phe C50CoA + 2 H+ <-> FADH2 + Phenyl pent 2 enoyl CoA | cytosol | - | WP_055840407.1 | -
3 hydroxyacyl CoA dehydratase  3 hydroxyphenylpentanoyl CoA | H2O + Phenyl pent 2 enoyl CoA <-> 3 Hydroxyphenylpentanoyl CoA | cytosol | - | WP_055835086.1 | -
3 hydroxyacyl CoA dehydrogenase  3 oxophenypentanoyl CoA | 3 Hydroxyphenylpentanoyl CoA + NAD+ -> 3 Oxophenylpentanoyl CoA + H+ + NADH | cytosol | - | - | -
Acetyl CoA C acyltransferase  3 oxophenylpentaoyl CoA | 3 Oxophenylpentanoyl CoA + CoA -> Acetyl-CoA + 3 Phenyl propionyl CoA Phe C30 CoA | cytosol | - | - | -
Acyl CoA dehydrogenase  Phenylpropionyl CoA | FAD + 3 Phenyl propionyl CoA Phe C30 CoA + 2 H+ <-> Cinnamoyl CoA + FADH2 | cytosol | - | WP_055840407.1 | -
Cinnamoyl CoA Hydrolase | Cinnamoyl CoA + H2O -> Trans-Cinnamate + CoA + H+ | cytosol | - | - | -
Fatty acid  CoA ligase  Phenyl hexanoate transport via vectoral Co A coupling | ATP [cytosol] + CoA [cytosol] + H+ [periplasm] + 6 Phenylhexanoic acid [periplasm] -> AMP [cytosol] + H+ [cytosol] + Phenyl Hexanoyl CoA Phe C160CoA [cytosol] + Diphosphate [cytosol] | several | - | WP_055843256.1 | -
Fatty acid  CoA ligase  Phenyl heptanoate transport via vectoral Co A coupling | ATP [cytosol] + CoA [cytosol] + H+ [periplasm] + 7 Phenylheptanoic acid [periplasm] -> AMP [cytosol] + H+ [cytosol] + Phenyl Heptanoyl CoA Phe C70CoA [cytosol] + Diphosphate [cytosol] | several | - | WP_055843256.1 | -
Acyl CoA dehydrogenase  Phenylheptanoyl CoA | FAD + Phenyl Heptanoyl CoA Phe C70CoA + 2 H+ <-> FADH2 + Phenyl hepta 2 enoyl CoA | cytosol | - | WP_055840407.1 | -
3 hydroxyacyl CoA dehydratase  3 hydroxyphenylheptanoyl CoA | H2O + Phenyl hepta 2 enoyl CoA <-> 3 Hydroxyphenylheptanoyl CoA | cytosol | - | WP_055835086.1 | -
3 hydroxyacyl CoA dehydrogenase  3 oxophenyheptanoyl CoA | 3 Hydroxyphenylheptanoyl CoA + NAD+ -> 3 Oxophenylheptanoyl CoA + H+ + NADH | cytosol | - | - | -
Acetyl CoA C acyltransferase  3 oxophenylheptanoyl CoA | 3 Oxophenylheptanoyl CoA + CoA -> Acetyl-CoA + Phenyl Pentanoyl CoA Phe C50CoA | cytosol | - | - | -
Fatty acid  CoA ligase  Phenyl octanoate transport via vectoral Co A coupling | ATP [cytosol] + CoA [cytosol] + H+ [periplasm] + 8 Phenyloctanoic acid [periplasm] -> AMP [cytosol] + H+ [cytosol] + Phenyl Octanoyl CoA Phe C80CoA [cytosol] + Diphosphate [cytosol] | several | - | WP_055843256.1 | -
Fatty acid  CoA ligase  Phenyl nonanoate transport via vectoral Co A coupling | ATP [cytosol] + CoA [cytosol] + H+ [periplasm] + 9 Phenylnonanoic acid [periplasm] -> AMP [cytosol] + H+ [cytosol] + Phenyl nonanoyl CoA Phe C90CoA [cytosol] + Diphosphate [cytosol] | several | - | WP_055843256.1 | -
Acyl CoA dehydrogenase  Phenylnonanoyl CoA | FAD + Phenyl nonanoyl CoA Phe C90CoA + 2 H+ <-> FADH2 + Phenyl nona 2 enoyl CoA | cytosol | - | WP_055840407.1 | -
3 hydroxyacyl CoA dehydratase  3 hydroxyphenylnonanoyl CoA | H2O + Phenyl nona 2 enoyl CoA <-> 3 Hydroxyphenylnonanoyl CoA | cytosol | - | WP_055835086.1 | -
3 hydroxyacyl CoA dehydrogenase  3 oxophenynonanoyl CoA | 3 Hydroxyphenylnonanoyl CoA + NAD+ -> 3 Oxophenylnonanoyl CoA + H+ + NADH | cytosol | - | - | -
Acetyl CoA C acyltransferase  3 oxophenylnonanoyl CoA | 3 Oxophenylnonanoyl CoA + CoA -> Acetyl-CoA + Phenyl Heptanoyl CoA Phe C70CoA | cytosol | - | - | -
Fatty acid  CoA ligase  6 acetylthiohexanoate transport via vectoral Co A coupling | 6 acetylthiohexanoic acid [periplasm] + ATP [cytosol] + CoA [cytosol] + H+ [periplasm] -> 6 Acetylthiohexanoyl CoA [cytosol] + AMP [cytosol] + H+ [cytosol] + Diphosphate [cytosol] | several | - | WP_055843256.1 | -
Acyl CoA dehydrogenase  6 acetylthiohexanoyl CoA | 6 Acetylthiohexanoyl CoA + FAD + 2 H+ <-> 6 acetylthiohex 2 enoyl CoA + FADH2 | cytosol | - | - | -
3 hydroxyacyl CoA dehydratase  3 hydroxy 6 acetylthiohexanoyl CoA | 6 acetylthiohex 2 enoyl CoA + H2O <-> 3 Hydroxy 6 acetylthiohexanoyl CoA | cytosol | - | WP_055835086.1 | -
3 hydroxyacyl CoA dehydrogenase  3 oxo 6acetylthiohexanoyl CoA | 3 Hydroxy 6 acetylthiohexanoyl CoA + NAD+ -> 3 Oxo 6 acetylthiohexanoyl CoA + H+ + NADH | cytosol | - | WP_055842911.1 | -
Acetyl CoA C acyltransferase  3 oxo 6 acetylthiohexanoyl CoA | 3 Oxo 6 acetylthiohexanoyl CoA + CoA -> 4 Acetylthiobutanoyl CoA + Acetyl-CoA | cytosol | - | WP_055843308.1 | -
Acyl CoA dehydrogenase  4 acetylthiobutanoyl CoA | 4 Acetylthiobutanoyl CoA + FAD + 2 H+ <-> 4 acetylthiobut 2 enoyl CoA + FADH2 | cytosol | - | - | -
3 hydroxyacyl CoA dehydratase  3 hydroxy 4 acetylthiobutanoyl CoA | 4 acetylthiobut 2 enoyl CoA + H2O <-> 3 Hydroxy 4 acetylthiobutanyl CoA | cytosol | - | WP_055835086.1 | -
FAO10 | ATP + 9 CoA + 7 FAD + 8 H2O + 8 NAD+ + Octadecenoate (n-C18:1) -> 9 Acetyl-CoA + AMP + 7 FADH2 + 8 H+ + 8 NADH + Diphosphate | cytosol | - | WP_055837686.1 | -
FAO11 | ATP + 8 CoA + 6 FAD + 7 H2O + Hexadecenoate (n-C16:1) + 7 NAD+ -> 8 Acetyl-CoA + AMP + 6 FADH2 + 7 H+ + 7 NADH + Diphosphate | cytosol | - | WP_055837686.1 | -
3 hydroxyacyl CoA dehydrogenase  3 oxo  11Z  octadecenyl CoA | 3 hydroxy 11Z octadecenyl CoA + NAD+ -> 3 oxo 11Z octadecenyl CoA + H+ + NADH | cytosol | - | WP_055842911.1 | -
Acetyl CoA C acyltransferase  cis hexadec 9 enoyl CoA | 3 oxo 11Z octadecenyl CoA + CoA -> Acetyl-CoA + Hexadecenoyl-CoA (n-C16:1CoA) | cytosol | - | WP_055843308.1 | -
3 hydroxyacyl CoA dehydrogenase  3 oxo  9Z  hexadecenyl CoA | S 3 hydroxy 9Z hexadecenyl CoA + NAD+ -> 3 oxo 9Z hexadecenyl CoA + H+ + NADH | cytosol | - | WP_055842911.1 | -
Acetyl CoA C acyltransferase  cis tetradec 7 enoyl CoA | 3 oxo 9Z hexadecenyl CoA + CoA -> Acetyl-CoA + Tetradecenoyl-CoA (n-C14:1CoA) | cytosol | - | WP_055843308.1 | -
3 hydroxyacyl CoA dehydrogenase  3 oxo  7Z  tetradecenyl CoA | S 3 hydroxy 7Z tetradecenyl CoA + NAD+ -> 3 oxo 7Z tetradecenyl CoA + H+ + NADH | cytosol | - | WP_055842911.1 | -
Acetyl CoA C acyltransferase  cis dodedec 5 enoyl CoA  C121d5 | 3 oxo 7Z tetradecenyl CoA + CoA -> Acetyl-CoA + Cis dodedec 5 enoyl CoA | cytosol | - | WP_055843308.1 | -
3 hydroxyacyl CoA dehydrogenase  3 oxo  5Z  dodedecenyl CoA | S 3 hydroxy 5Z dodedecenyl CoA + NAD+ -> 3 oxo 5Z dodedecenyl CoA + H+ + NADH | cytosol | - | WP_055842911.1 | -
Acetyl CoA C acyltransferase  cis dec 3 enoyl CoA  C101d3 | 3 oxo 5Z dodedecenyl CoA + CoA -> Acetyl-CoA + 1-decanoyl-CoA | cytosol | - | WP_055843308.1 | -
Decenyl coa cis trans isomerization  cis dec 3 enoyl CoA | 1-decanoyl-CoA -> Trans-Dec-2-enoyl-CoA + H+ | cytosol | - | - | -
3 hydroxyacyl CoA dehydrogenase  3 oxo  9Z  octadecenyl CoA | S 3 hydroxy 9Z octadecenyl CoA + NAD+ -> 3 oxo 9Z octadecenyl CoA + H+ + NADH | cytosol | - | WP_055842911.1 | -
Acetyl CoA C acyltransferase  cis hexadec 7 enoyl CoA | 3 oxo 9Z octadecenyl CoA + CoA -> Acetyl-CoA + Cis hexadec 7 enoyl CoA | cytosol | - | WP_055843308.1 | -
3 hydroxyacyl CoA dehydrogenase  3 oxo  7Z  hexadecenyl CoA | S 3 hydroxy 7Z hexadecenyl CoA + NAD+ -> 3 oxo 7Z hexadecenyl CoA + H+ + NADH | cytosol | - | WP_055842911.1 | -
Acetyl CoA C acyltransferase  cis tetradec 5 enoyl CoA | 3 oxo 7Z hexadecenyl CoA + CoA -> Acetyl-CoA + Cis tetradec 5 enoyl CoATetradecenoyl CoA n C141d5CoA | cytosol | - | WP_055843308.1 | -
3 hydroxyacyl CoA dehydrogenase  3 oxo  5Z  tetradecenyl CoA | 3-hydroxy-(5Z)-dodecenoyl-CoA + NAD+ -> 3 oxo 5Z tetradecenyl CoA + H+ + NADH | cytosol | - | WP_055842911.1 | -
Acetyl CoA C acyltransferase  cis dodedec 3 enoyl CoA  C121d3 | 3 oxo 5Z tetradecenyl CoA + CoA -> Acetyl-CoA + Cis dodedec 3 enoyl CoAdodedecenoyl CoA n C121d3CoA | cytosol | - | WP_055843308.1 | -
Dodecenyl coa cis trans isomerization  cis dodec 3 enoyl CoA | Cis dodedec 3 enoyl CoAdodedecenoyl CoA n C121d3CoA -> Trans-Dodec-2-enoyl-CoA | cytosol | - | - | -
3 hydroxyacyl CoA dehydrogenase  3 oxo  6Z  octadecenyl CoA | S 3 hydroxy 6Z octadecenyl CoA + NAD+ -> 3 oxo 6Z octadecenyl CoA + H+ + NADH | cytosol | - | WP_055842911.1 | -
Acetyl CoA C acyltransferase  cis hexadec 4 enoyl CoA | 3 oxo 6Z octadecenyl CoA + CoA -> Acetyl-CoA + Cis hexadec 4 enoyl CoA | cytosol | - | WP_055843308.1 | -
3 hydroxyacyl CoA dehydrogenase  3 oxo  4Z  hexadecenyl CoA | S 3 hydroxy 4Z hexadecenyl CoA + NAD+ -> 3 oxo 4Z hexadecenyl CoA + H+ + NADH | cytosol | - | WP_055842911.1 | -
Acetyl CoA C acyltransferase  cis tetradec 2 enoyl CoA | 3 oxo 4Z hexadecenyl CoA + CoA -> Acetyl-CoA + Cis tetradec 2 enoyl CoATetradecenoyl CoA n C141 2Z CoA | cytosol | - | WP_055843308.1 | -
Cis trans enoyl CoA isomerase  cis tetradec 2 enoyl CoA | Cis tetradec 2 enoyl CoATetradecenoyl CoA n C141 2Z CoA <-> Trans-Tetradec-2-enoyl-CoA | cytosol | - | - | -
3 hydroxyacyl CoA dehydrogenase  3 oxo  9Z 12Z  octadec dienyl CoA | S 3 hydroxy 9Z 12Z octadecedienyl CoA + NAD+ -> 3 oxo 9Z 12Z octadec dienyl CoA + H+ + NADH | cytosol | - | WP_055842911.1 | -
Acetyl CoA C acyltransferase  cis cis hexadec 7 10 dienoyl CoA | 3 oxo 9Z 12Z octadec dienyl CoA + CoA -> Acetyl-CoA + Cis cis hexadec 7 10 dienoyl CoA | cytosol | - | WP_055843308.1 | -
3 hydroxyacyl CoA dehydrogenase  3 oxo  7Z 10Z  hexadec dienyl CoA | 3-hydroxy-(7Z,10Z)-hexadecadienoyl-CoA + NAD+ -> 3-oxo-(7Z,10Z)-hexadecadienoyl-CoA + H+ + NADH | cytosol | - | WP_055842911.1 | -
Acetyl CoA C acyltransferase  cis cis tetradec 5 8 dienoyl CoA | 3-oxo-(7Z,10Z)-hexadecadienoyl-CoA + CoA -> Acetyl-CoA + Cis cis tetradec 5 8 dienoyl CoA | cytosol | - | WP_055843308.1 | -
3 hydroxyacyl CoA dehydrogenase  3 oxo  5Z 8Z  tetradec dienyl CoA | S 3 hydroxy 5Z 8Z tetradecedienyl CoA + NAD+ -> 3 oxo 5Z 8Z tetradec dienyl CoA + H+ + NADH | cytosol | - | WP_055842911.1 | -
Acetyl CoA C acyltransferase  cis cis dodedec 3 6 dienoyl CoA | 3 oxo 5Z 8Z tetradec dienyl CoA + CoA -> Acetyl-CoA + Cis cis dodedec 3 6 dienoyl CoA | cytosol | - | WP_055843308.1 | -
Cis trans isomerization  cis trans isomerization  3Z 6Z dodec dienoyl CoA | Cis cis dodedec 3 6 dienoyl CoA -> Trans cis dodedec 2 6 dienoyl CoA | cytosol | - | - | -
3 hydroxyacyl CoA dehydrogenase  3 oxo  6Z  dodedecenyl CoA | S 3 hydroxy 6Z dodedecenyl CoA + NAD+ -> 3 oxo 6Z dodedecenyl CoA + H+ + NADH | cytosol | - | WP_055842911.1 | -
Acetyl CoA C acyltransferase  4 cis decenoyl CoA | 3 oxo 6Z dodedecenyl CoA + CoA -> Acetyl-CoA + 4 cis decenoyl CoA | cytosol | - | WP_055843308.1 | -
3 hydroxyacyl CoA dehydrogenase  3 oxo  4Z  decenyl CoA | 3 Hydroxy 4Z decenoyl CoA + NAD+ -> 3 oxo 4Z decenoyl CoA + H+ + NADH | cytosol | - | WP_055842911.1 | -
Malonyl-CoA Decarboxylase cytoplasmic | H+ + Malonyl CoA -> Acetyl-CoA + CO2 | cytosol | 4.1.1.9 | WP_055839434.1 | -

Genes: WP_055834298.1, WP_055840407.1, WP_055835086.1, WP_055843256.1, WP_055837686.1, WP_055840902.1, WP_055842911.1, WP_055843308.1, WP_055839434.1